A KEGG organism pathway
Organism: Bacillus anthracis A16R (Prokaryotes > Bacteria > Bacilli > Bacillus)
Genes are placed on KEGG's reference pathway by orthology. The organism may not use every step.

[Reactions]
- Formamide => Ammonia. Formamide + H2O <=> Formate + Ammonia (R00524, EC 3.5.1.49). Catalysed by formamidase: amiF (A16R_42060).
- L-Aspartate => L-Asparagine. ATP + L-Aspartate + Ammonia <=> AMP + Diphosphate + L-Asparagine (R00483, EC 6.3.1.1). Catalysed by aspartate--ammonia ligase: A16R_18650.
- L-Asparagine => L-Aspartate. L-Asparagine + H2O <=> L-Aspartate + Ammonia (R00485, EC 3.5.1.1). Catalysed by L-asparaginase: A16R_32040, A16R_15780.
- Glycine <=> L-Serine. 5,10-Methylenetetrahydrofolate + Glycine + H2O <=> Tetrahydrofolate + L-Serine (R00945, EC 2.1.2.1). Catalysed by glycine hydroxymethyltransferase: A16R_56350.

This pathway is Cyanoamino acid metabolism - Bacillus anthracis A16R.
KEGG pathway banr00460
Class: Metabolism > Metabolism of other amino acids
